One subsystem of S. aureus iSB619 (desmondlun/MOST), a genome-scale metabolic model of Staphylococcus aureus subsp. aureus N315: 38 reactions and 68 genes.

1. N-Acetyl-D-glucosamine transport via PEP:Pyr PTS
   N-Acetyl-D-glucosamine + Phosphoenolpyruvate => N-Acetyl-D-glucosamine 6-phosphate + Pyruvate  (model)
   Genes: SA1547

2. Galactitol transport via PEP:Pyr PTS
   Galactitol + Phosphoenolpyruvate => Galactitol 1-phosphate + Pyruvate  (model)
   Genes: SA0237 and SA0236 and SA0238

3. D-glucose transport via PEP:Pyr PTS
   D-Glucose + Phosphoenolpyruvate => D-Glucose 6-phosphate + Pyruvate  (model)
   Genes: (SA1255) and (SA0183) and (SA2326 or SA0233)

4. Lactose transport via PEP:Pyr PTS
   Lactose + Phosphoenolpyruvate => Lactose-6-phosphate + Pyruvate  (model)
   Genes: (SA1992) and (SA1993)

5. phosphate transport via ABC system, EC 3.6.3.27
   ATP + H2O + Phosphate => ADP + H+ + 2 Phosphate  (model)
   Genes: (SA1218) and (SA1220) and (SA1219) and (SA1221)

6. salicin transport via PEP:Pyr PTS
   Phosphoenolpyruvate + Salicin => Pyruvate + Salicin 6-phosphate  (model)
   Genes: SA0255

7. sucrose transport via PEP:Pyr PTS
   Phosphoenolpyruvate + Sucrose => Pyruvate + Sucrose 6-phosphate  (model)
   Genes: SA2167

8. trehalose transport via PEP:Pyr PTS, EC 2.7.1.69
   Phosphoenolpyruvate + Trehalose => Pyruvate + alpha,alpha'-Trehalose 6-phosphate  (model)
   Genes: SA0432

9. L-alanine transport via ABC system
   L-Alanine + ATP + H2O => ADP + L-Alanine + H+ + Phosphate  (model)
   Genes: SA2227 and SA2226 and SA1519

10. L-aspartate transport via ABC system, EC 3.6.3.21
   L-Aspartate + ATP + H2O => ADP + L-Aspartate + H+ + Phosphate  (model)

11. choline transport via ABC system
   ATP + Choline + H2O => ADP + Choline + H+ + Phosphate  (model)
   Genes: (SA2237) and (SA2235) and (SA2236) and (SA2234) or (SA0678) and (SA0677)

12. Cobalt transport via ABC system
   ATP + Co2+ + H2O => ADP + Co2+ + H+ + Phosphate  (model)
   Genes: (SA0928) and (SA0927) or (SA2476) and (SA2475) or (SA2021) and (SA2020) and (SA2019)

13. L-carnitine transport via ABC system
   ATP + L-Carnitine + H2O => ADP + L-Carnitine + H+ + Phosphate  (model)
   Genes: (SA2237) and (SA2235) and (SA2236) and (SA2234) or (SA0678) and (SA0677)

14. L-cysteine transport via ABC system, EC 3.6.3.21
   ATP + L-Cysteine + H2O => ADP + L-Cysteine + H+ + Phosphate  (model)

15. Copper export via ATPase, EC 3.6.3, 3.6.3.4
   ATP + Cu2+ + H2O => ADP + Cu2+ + H+ + Phosphate  (model)
   Genes: SA2344

16. L-glutamate transport via ABC system, EC 3.6.3.21
   ATP + L-Glutamate + H2O => ADP + L-Glutamate + H+ + Phosphate  (model)
   Genes: (SA1674) and (SA1675)

17. Glycine betaine transport via ABC system
   ATP + Glycine betaine + H2O => ADP + Glycine betaine + H+ + Phosphate  (model)
   Genes: (SA2237) and (SA2235) and (SA2236) and (SA2234) or (SA0678) and (SA0677)

18. sn-Glycerol 3-phosphate transport via ABC system, EC 3.6.3.20
   ATP + Glycerol 3-phosphate + H2O => ADP + Glycerol 3-phosphate + H+ + Phosphate  (model)
   Genes: (SA0209) and (SA0208) and (SA0206) and (SA0207)

19. glycine transport via ABC system
   ATP + Glycine + H2O => ADP + Glycine + H+ + Phosphate  (model)
   Genes: SA2227 and SA2226 and SA1519

20. Heme transport via ABC system, EC 3.6.3.41
   ATP + H2O + Protoheme => ADP + H+ + Protoheme + Phosphate  (model)

21. L-histidine transport via ABC system, EC 3.6.3.21
   ATP + H2O + L-Histidine => ADP + H+ + L-Histidine + Phosphate  (model)

22. L-isoleucine transport via ABC system
   ATP + H2O + L-Isoleucine => ADP + H+ + L-Isoleucine + Phosphate  (model)

23. Potassium ABC transporter, EC 3.6.3.10, 3.6.3.12
   ATP + H2O + potassium => ADP + H+ + potassium + Phosphate  (model)
   Genes: (SA0068 or SA1881) and (SA1879 or SA0071) and (SA0070 or SA1880)

24. L-leucine transport via ABC system
   ATP + H2O + L-Leucine => ADP + H+ + L-Leucine + Phosphate  (model)

25. L-lysine transport via ABC system, EC 3.6.3.21
   ATP + H2O + L-Lysine => ADP + H+ + L-Lysine + Phosphate  (model)
   Genes: SA1169 or SA1505

26. maltose transport via ABC system, EC 3.6.3.19
   ATP + H2O + Maltose => ADP + H+ + Maltose + Phosphate  (model)
   Genes: (SA0209) and (SA0208) and (SA0206) and (SA0207)

27. L-methionine transport via ABC system
   ATP + H2O + L-Methionine => ADP + H+ + L-Methionine + Phosphate  (model)

28. magnesium transport via ABC system, EC 3.6.3.2
   ATP + H2O + magnesium => ADP + H+ + magnesium + Phosphate  (model)
   Genes: SA2166

29. manganese transport via ABC system, EC 3.6.3.35
   ATP + H2O + Mn2+ => ADP + H+ + Mn2+ + Phosphate  (model)
   Genes: (SA2194) or (SA1385) and (SA1384) or (SA0587) and (SA0588) and (SA0589)

30. molybdate transport via ABC system, EC 3.6.3.29
   ATP + H2O + Molybdate => ADP + H+ + Molybdate + Phosphate  (model)
   Genes: (SA2073) and (SA2074) and (SA2072)

31. nickel transport via ABC system, EC 3.6.3.24
   ATP + H2O + nickel => ADP + H+ + nickel + Phosphate  (model)
   Genes: SA0229 and SA0230 and SA0228 or SA2489

32. L-proline transport via ABC system
   ATP + H2O + L-Proline => ADP + H+ + Phosphate + L-Proline  (model)
   Genes: (SA2237) and (SA2235) and (SA2236) and (SA2234) or (SA0678) and (SA0677)

33. D-ribose transport via ABC system, EC 3.6.3.17
   ATP + H2O + D-Ribose => ADP + H+ + Phosphate + D-Ribose  (model)
   Genes: (SA0260) and (SA0259)

34. L-serine transport via ABC system
   ATP + H2O + L-Serine => ADP + H+ + Phosphate + L-Serine  (model)
   Genes: SA2227 and SA2226 and SA1519

35. spermidine transport via ABC system, EC 3.6.3.31
   ATP + H2O + Spermidine => ADP + H+ + Phosphate + Spermidine  (model)
   Genes: (SA0953) and (SA0951) and (SA0952) and (SA0950)

36. thiamine transport via ABC system
   ATP + H2O + Thiamin => ADP + H+ + Phosphate + Thiamin  (model)

37. L-valine transport via ABC system
   ATP + H2O + L-Valine => ADP + H+ + Phosphate + L-Valine  (model)

38. zinc transport via ABC system, EC 3.6.3.5
   ATP + H2O + Zinc => ADP + H+ + Phosphate + Zinc  (model)
   Genes: (SA2194) or (SA1385) and (SA1384) or (SA0587) and (SA0588) and (SA0589)

Genes: SA1547, SA2227, SA2226, SA1519, SA2237, SA2235, SA2236, SA2234, SA0678, SA0677, SA0928, SA0927, SA2476, SA2475, SA2021, SA2020, SA2019, SA2344, SA0237, SA0236, SA0238, SA1255, SA0183, SA2326, SA0233, SA1674, SA1675, SA0209, SA0208, SA0206, SA0207, SA0068, SA1881, SA1879, SA0071, SA0070, SA1880, SA1992, SA1993, SA1169, SA1505, SA2166, SA2194, SA1385, SA1384, SA0587, SA0588, SA0589, SA2073, SA2074, SA2072, SA0229, SA0230, SA0228, SA2489, SA1218, SA1220, SA1219, SA1221, SA0260, SA0259, SA0255, SA0953, SA0951, SA0952, SA0950, SA2167, SA0432

Subsystem: Transport